AGORA2 Escherichia coli KTE42: Methane metabolism
Organism: Escherichia coli KTE42
5 reactions and 6 genes.

1. 6-phospho-3-hexuloisomerase, EC 5.3.1.27
   D-arabino-6-Phospho-hex-3-ulose <=> D-Fructose 6-phosphate  (cytosol)
   Genes: WP_001149591.1 or WGE_RS01425

2. alpha,beta-Dihydroxyethyl-TPP:formaldehyde glycolaldehydetransferase
   alpha,beta-Dihydroxyethyl-ThDP + formaldehyde <=> glycerone + H+ + Thiamine diphosphate  (cytosol)
   Genes: WP_000006797.1

3. D-Xylulose-5-phosphate:formaldehyde glycolaldehydetransferase
   formaldehyde + D-xylulose 5-phosphate(2-) <=> glycerone + Glyceraldehyde 3-phosphate  (cytosol)
   Genes: WP_000006797.1

4. formaldehyde dehydrogenase, EC 1.1.1, 1.1.1.284
   hydroxymethylglutathione + NAD+ <=> S-formylglutathionate(1-) + H+ + NADH  (cytosol)
   Genes: WP_000842100.1 or WGE_RS16805

5. S-(hydroxymethyl)glutathione:NADP+ oxidoreductase, EC 1.1.1.284
   S-(hydroxymethyl)glutathione(1-) + NADP+ <=> S-formylglutathionate(1-) + H+ + NADPH  (cytosol)
   Genes: WP_000646173.1 or (WGE_RS16805 or WP_000842100.1)

Genes: WP_001149591.1, WGE_RS01425, WP_000006797.1, WP_000842100.1, WGE_RS16805, WP_000646173.1